GCA_002925905.1 (dienerlab/2026_strain_course): 1,5-anhydrofructose degradation
Organism: an organism or community that the file does not name
7 reactions and 3 genes.

1. D-glucose-6-phosphate aldose-ketose-isomerase, EC 5.3.1.9
   D-glucose-6-phosphate ⇌ D-fructose-6-phosphate  (cytosol)
   Genes: PRDB01000001_1_521

2. D-mannose-6-phosphate aldose-ketose-isomerase, EC 5.3.1.8
   D-mannose-6-phosphate ⇌ D-fructose-6-phosphate  (cytosol)
   Genes: PRDB01000006_1_92

3. beta-D-Glucose 6-phosphate ketol-isomerase, EC 5.3.1.9
   beta-D-Glucose 6-phosphate ⇌ D-fructose-6-phosphate  (cytosol)
   Genes: PRDB01000001_1_521

4. ATP:D-mannose 6-phosphotransferase, EC 2.7.1.1, 2.7.1.2
   ATP + D-Mannose → H+ + ADP + D-mannose-6-phosphate  (cytosol)
   Genes: PRDB01000009_1_21

5. D-mannose-6-phosphate aldose-ketose-isomerase, EC 5.3.1.8
   D-mannose-6-phosphate ⇌ 6-O-phosphonato-beta-D-fructofuranose  (cytosol)
   Genes: PRDB01000006_1_92

6. alpha-D-Glucose 6-phosphate ketol-isomerase, EC 5.3.1.9
   6-O-phosphonato-alpha-D-glucopyranose ⇌ 6-O-phosphonato-beta-D-fructofuranose  (cytosol)
   Genes: PRDB01000001_1_521

7. alpha-D-Glucose 6-phosphate ketol-isomerase, EC 5.3.1.9
   D-glucose-6-phosphate ⇌ beta-D-Glucose 6-phosphate  (cytosol)
   Genes: PRDB01000001_1_521

Genes: PRDB01000001_1_521, PRDB01000006_1_92, PRDB01000009_1_21